# De Novo Triacylglycerol Biosynthesis TG(20:1(11Z)/18:1(9Z)/20:3(8Z,11Z,14Z)) (SMP0034433, PW035335)

Organism: Homo sapiens
Category: Metabolite Pathway / Metabolic

## Description
A triglyceride (TG, triacylglycerol, TAG, or triacylglyceride) is an ester derived from glycerol and three fatty acids. Triglycerides are the main constituents of body fat in humans and other animals, as well as vegetable fat. They are also present in the blood to enable the bidirectional transference of adipose fat and blood glucose from the liver, and are a major component of human skin oils. (Wikipedia) De novo biosynthesis of triglycerides is also known as the phosphatidic acid pathway, and it is mainly associated with the liver and adipose tissue. All membrane-localized enzymes are coloured dark green in the image. First, dihydroxyacetone phosphate (or glycerone phosphate) from glycolysis is used by the cytosolic enzyme glycerol-3-phosphate dehydrogenase [NAD(+)] to synthesize sn-glycerol 3-phosphate. Second, the mitochondrial outer membrane enzyme glycerol-3-phosphate acyltransferase esterifies an acyl-group to the sn-1 position of sn-glycerol 3-phosphate to form 1-acyl-sn-glycerol 3-phosphate (lysophosphatidic acid or LPA). The next three steps are localized to the endoplasmic reticulum membrane. The enzyme 1-acyl-sn-glycerol-3-phosphate acyltransferase converts LPA into phosphatidic acid (1,2-diacyl-sn-glycerol 3-phosphate) by esterifying an acyl-group to the sn-2 position of the glycerol backbone. Next, magnesium-dependent phosphatidate phosphatase catalyzes the conversion of phosphatidic acid into diacylglycerol. Last, the enzyme diacylglycerol O-acyltransferase synthesizes triacylglycerol from diacylglycerol and a fatty acyl-CoA.

## Reactions
1. NADH + Dihydroxyacetone phosphate + Hydrogen Ion => NAD + Glycerol 3-phosphate; catalyst: Glycerol-3-phosphate dehydrogenase [NAD(+)], cytoplasmic (GPD1)
2. Gondoyl-CoA + Glycerol 3-phosphate => Coenzyme A + LPA(20:1(11Z)/0:0); catalyst: Glycerol-3-phosphate acyltransferase 1, mitochondrial (GPAM)
3. LPA(20:1(11Z)/0:0) + Oleoyl-CoA => Coenzyme A + PA(20:1(11Z)/18:1(9Z)); catalyst: 1-acyl-sn-glycerol-3-phosphate acyltransferase alpha (AGPAT1)
4. Water + PA(20:1(11Z)/18:1(9Z)) => DG(20:1(11Z)/18:1(9Z)/0:0) + Phosphate; catalyst: Phosphatidate phosphatase LPIN1 (LPIN1)
5. DG(20:1(11Z)/18:1(9Z)/0:0) + Dihomo-gamma-Linolenoyl-CoA => Coenzyme A + TG(20:1(11Z)/18:1(9Z)/20:3(8Z,11Z,14Z)); catalyst: Diacylglycerol O-acyltransferase 1 (DGAT1)

## Linked pathways
Glycolysis via Dihydroxyacetone phosphate

## Proteins
Glycerol-3-phosphate acyltransferase 1, mitochondrial (GPAM, Q9HCL2); Glycerol-3-phosphate dehydrogenase [NAD(+)], cytoplasmic (GPD1, P21695); 1-acyl-sn-glycerol-3-phosphate acyltransferase alpha (AGPAT1, Q99943); Diacylglycerol O-acyltransferase 1 (DGAT1, O75907); Phosphatidate phosphatase LPIN1 (LPIN1, Q14693)

## Metabolites
Coenzyme A; DG(20:1(11Z)/18:1(9Z)/0:0); Dihomo-gamma-Linolenoyl-CoA; Dihydroxyacetone phosphate; Glycerol 3-phosphate; Gondoyl-CoA; Hydrogen Ion; LPA(20:1(11Z)/0:0); NAD; NADH; Oleoyl-CoA; PA(20:1(11Z)/18:1(9Z)); Phosphate; TG(20:1(11Z)/18:1(9Z)/20:3(8Z,11Z,14Z)); Water

## References
PMID 18238778, PMID 21873652, PMID 16214399, PMID 8944226, PMID 24549054, PMID 7772607, PMID 14702039, PMID 17974005